# Porphyrin metabolism - Salmonella enterica subsp. enterica serovar Enteritidis EC20090332
KEGG pathway senv00860
Organism: Salmonella enterica subsp. enterica serovar Enteritidis EC20090332 (Prokaryotes > Bacteria > Enterobacteria > Salmonella)
The steps and any description are KEGG's general ones. This genome's genes are matched to them by orthology.
Class: Metabolism > Metabolism of cofactors and vitamins

Heme biosynthesis, plants and bacteria, glutamate => heme (module M00121, complete in this genome):
Step 1: L-Glutamate => L-Glutamyl-tRNA(Glu). tRNA(Glu) + L-Glutamate + ATP <=> L-Glutamyl-tRNA(Glu) + Diphosphate + AMP (R05578, EC 6.1.1.17). Catalysed by glutamyl-tRNA synthetase: gltX (AU39_12160).
Step 2: L-Glutamyl-tRNA(Glu) => (S)-4-Amino-5-oxopentanoate. L-Glutamyl-tRNA(Glu) + NADPH + H+ <=> (S)-4-Amino-5-oxopentanoate + tRNA(Glu) + NADP+ (R04109, EC 1.2.1.70). Catalysed by glutamyl-tRNA reductase: hemA (AU39_06470).
Step 3: (S)-4-Amino-5-oxopentanoate => 5-Aminolevulinate. 5-Aminolevulinate <=> (S)-4-Amino-5-oxopentanoate (R02272, EC 5.4.3.8). Catalysed by glutamate-1-semialdehyde 2,1-aminomutase: AU39_01030.
Step 4: 5-Aminolevulinate => Porphobilinogen. 2 5-Aminolevulinate <=> Porphobilinogen + 2 H2O (R00036, EC 4.2.1.24). Catalysed by porphobilinogen synthase: AU39_01795.
Step 5: Porphobilinogen => Hydroxymethylbilane. 4 Porphobilinogen + H2O <=> Hydroxymethylbilane + 4 Ammonia (R00084, EC 2.5.1.61). Catalysed by hydroxymethylbilane synthase: hemC (AU39_19330).
Step 6: Hydroxymethylbilane => Uroporphyrinogen III. Hydroxymethylbilane <=> Uroporphyrinogen III + H2O (R03165, EC 4.2.1.75). Catalysed by uroporphyrinogen-III synthase: hemD (AU39_19325).
Step 7: Uroporphyrinogen III => Coproporphyrinogen III. Uroporphyrinogen III <=> Coproporphyrinogen III + 4 CO2 (R03197, EC 4.1.1.37). Catalysed by uroporphyrinogen decarboxylase: hemE (AU39_20490).
Step 8: Coproporphyrinogen III => Protoporphyrinogen IX. Coproporphyrinogen III + Oxygen <=> Protoporphyrinogen IX + 2 CO2 + 2 H2O (R03220, EC 1.3.3.3). Catalysed by coproporphyrinogen III oxidase: AU39_12350. Alternatively: Coproporphyrinogen III + 2 S-Adenosyl-L-methionine <=> Protoporphyrinogen IX + 2 CO2 + 2 L-Methionine + 2 5'-Deoxyadenosine (R06895, EC 1.3.98.3). Catalysed by oxygen-independent coproporphyrinogen III oxidase: AU39_19640, AU39_19675.
Step 9: Protoporphyrinogen IX => Protoporphyrin. Protoporphyrinogen IX + 3 Quinone <=> Protoporphyrin + 3 Hydroquinone (R09489, EC 1.3.5.3). Catalysed by menaquinone-dependent protoporphyrinogen oxidase: hemG (AU39_19560).
Step 10: Protoporphyrin => Heme. Protoporphyrin + Fe2+ <=> Heme + 2 H+ (R00310, EC 4.98.1.1). Catalysed by protoporphyrin/coproporphyrin ferrochelatase: AU39_02395.

Cobalamin biosynthesis, cobyrinate a,c-diamide => cobalamin (module M00122, complete in this genome):
Step 1: Cob(II)yrinate a,c diamide => Adenosyl cobyrinate a,c diamide. 2 ATP + 2 Cob(II)yrinate a,c diamide + [Reduced NADPH---hemoprotein reductase] <=> 2 Triphosphate + 2 Adenosyl cobyrinate a,c diamide + [Oxidized NADPH---hemoprotein reductase] (R12184, EC 2.5.1.17). Catalysed by cob(I)alamin adenosyltransferase: AU39_06770.
Step 2: Adenosyl cobyrinate a,c diamide => Adenosyl cobyrinate hexaamide. Adenosyl cobyrinate a,c diamide + 4 L-Glutamine + 4 ATP + 4 H2O <=> Adenosyl cobyrinate hexaamide + 4 L-Glutamate + 4 Orthophosphate + 4 ADP (R05225, EC 6.3.5.10). Catalysed by adenosylcobyric acid synthase: AU39_10190.
Step 3: Adenosyl cobyrinate hexaamide => Adenosyl cobinamide. ATP + Adenosyl cobyrinate hexaamide + (R)-1-Aminopropan-2-ol <=> ADP + Orthophosphate + Adenosyl cobinamide (R07302, EC 6.3.1.10). Catalysed by adenosylcobinamide-phosphate synthase: AU39_10265.
Step 4: Adenosyl cobinamide => Adenosyl cobinamide phosphate. Adenosyl cobinamide + ATP <=> Adenosyl cobinamide phosphate + ADP (R05221, EC 2.7.1.156). Catalysed by adenosylcobinamide kinase / adenosylcobinamide-phosphate guanylyltransferase: cobU (AU39_10185). Alternatively: Adenosyl cobinamide + GTP <=> Adenosyl cobinamide phosphate + GDP (R06558, EC 2.7.1.156). Catalysed by adenosylcobinamide kinase / adenosylcobinamide-phosphate guanylyltransferase: cobU.
Alternative to steps 3-4: Adenosyl cobyrinate hexaamide => Adenosyl cobinamide phosphate. Adenosyl cobyrinate hexaamide + D-1-Aminopropan-2-ol O-phosphate + ATP <=> Adenosyl cobinamide phosphate + ADP + Orthophosphate (R06529, EC 6.3.1.10). Catalysed by adenosylcobinamide-phosphate synthase: AU39_10265.
Step 5: Adenosyl cobinamide phosphate => Adenosine-GDP-cobinamide. Adenosyl cobinamide phosphate + GTP <=> Adenosine-GDP-cobinamide + Diphosphate (R05222, EC 2.7.7.62). Catalysed by adenosylcobinamide kinase / adenosylcobinamide-phosphate guanylyltransferase: cobU.
Step 6: New starting compound: Dimethylbenzimidazole => N1-(5-Phospho-alpha-D-ribosyl)-5,6-dimethylbenzimidazole. Nicotinate D-ribonucleotide + Dimethylbenzimidazole <=> Nicotinate + N1-(5-Phospho-alpha-D-ribosyl)-5,6-dimethylbenzimidazole + H+ (R04148, EC 2.4.2.21). Catalysed by nicotinate-nucleotide--dimethylbenzimidazole phosphoribosyltransferase: cobT (AU39_10175).
Step 7: N1-(5-Phospho-alpha-D-ribosyl)-5,6-dimethylbenzimidazole => alpha-Ribazole. N1-(5-Phospho-alpha-D-ribosyl)-5,6-dimethylbenzimidazole + H2O <=> alpha-Ribazole + Orthophosphate (R04594, EC 3.1.3.73). Catalysed by alpha-ribazole phosphatase: AU39_03135.
Step 8: Adenosine-GDP-cobinamide + alpha-Ribazole => Cobamide coenzyme. Cobamide coenzyme + GMP <=> Adenosine-GDP-cobinamide + alpha-Ribazole (R05223, EC 2.7.8.26). Catalysed by adenosylcobinamide-GDP ribazoletransferase: cobS (AU39_10180).

Siroheme biosynthesis, glutamyl-tRNA => siroheme (module M00846, complete in this genome):
Step 1: L-Glutamyl-tRNA(Glu) => (S)-4-Amino-5-oxopentanoate. Reaction R04109 (hemA), as in step 2 of module M00121.
Step 2: (S)-4-Amino-5-oxopentanoate => 5-Aminolevulinate. Reaction R02272 (AU39_01030), as in step 3 of module M00121.
Step 3: 5-Aminolevulinate => Porphobilinogen. Reaction R00036 (AU39_01795), as in step 4 of module M00121.
Step 4: Porphobilinogen => Hydroxymethylbilane. Reaction R00084 (hemC), as in step 5 of module M00121.
Step 5: Hydroxymethylbilane => Uroporphyrinogen III. Reaction R03165 (hemD), as in step 6 of module M00121.
Step 6: Uroporphyrinogen III => Precorrin 2. 2 S-Adenosyl-L-methionine + Uroporphyrinogen III <=> 2 S-Adenosyl-L-homocysteine + Precorrin 2 (R03194, EC 2.1.1.107). Catalysed by uroporphyrin-III C-methyltransferase / precorrin-2 dehydrogenase / sirohydrochlorin ferrochelatase: cysG (AU39_17055); uroporphyrin-III C-methyltransferase: AU39_19320.
Step 7: Precorrin 2 => Sirohydrochlorin. Precorrin 2 + NAD+ <=> Sirohydrochlorin + NADH + H+ (R03947, EC 1.3.1.76). Catalysed by uroporphyrin-III C-methyltransferase / precorrin-2 dehydrogenase / sirohydrochlorin ferrochelatase: cysG.
Step 8: Sirohydrochlorin => Siroheme. Siroheme + 2 H+ <=> Fe2+ + Sirohydrochlorin (R02864, EC 4.99.1.4). Catalysed by uroporphyrin-III C-methyltransferase / precorrin-2 dehydrogenase / sirohydrochlorin ferrochelatase: cysG.

Cobalamin biosynthesis, anaerobic, uroporphyrinogen III => sirohydrochlorin => cobyrinate a,c-diamide (module M00924, partly present):
Step 1: Uroporphyrinogen III => Precorrin 2. Reaction R03194 (cysG, AU39_19320), as in step 6 of module M00846.
Step 2: Precorrin 2 => Sirohydrochlorin. Reaction R03947 (cysG), as in step 7 of module M00846.
Step 3: Sirohydrochlorin => Cobalt-sirohydrochlorin. Sirohydrochlorin + Cobalt ion <=> Cobalt-sirohydrochlorin + 2 H+ (R05807, EC 4.99.1.3). Catalysed by sirohydrochlorin cobaltochelatase: AU39_10220.
Step 4: Cobalt-sirohydrochlorin => Cobalt-factor III. Cobalt-sirohydrochlorin + S-Adenosyl-L-methionine <=> Cobalt-factor III + S-Adenosyl-L-homocysteine (R05808, EC 2.1.1.151). Catalysed by precorrin-2/cobalt-factor-2 C20-methyltransferase: AU39_10215.
Step 5: Cobalt-factor III => Cobalt-precorrin 4. S-Adenosyl-L-methionine + Cobalt-factor III + Reduced acceptor <=> S-Adenosyl-L-homocysteine + Cobalt-precorrin 4 + Acceptor (R11580, EC 2.1.1.272). Catalysed by precorrin-3B C17-methyltransferase / cobalt-factor III methyltransferase: cbiH (AU39_10230).
Step 6: Cobalt-precorrin 4 => Cobalt-precorrin 5A. Cobalt-precorrin 4 + S-Adenosyl-L-methionine <=> Cobalt-precorrin 5A + S-Adenosyl-L-homocysteine (R05810, EC 2.1.1.271). Catalysed by precorrin-4/cobalt-precorrin-4 C11-methyltransferase: cbiF (AU39_10240).
Step 7: Cobalt-precorrin 5A => Cobalt-precorrin 5B. Cobalt-precorrin 5A + H2O <=> Cobalt-precorrin 5B + Acetaldehyde (R07772, EC 3.7.1.12). Catalysed by cobalt-precorrin 5A hydrolase: AU39_10235.
Step 8: Cobalt-precorrin 5B => Cobalt-precorrin 6. Cobalt-precorrin 5B + S-Adenosyl-L-methionine <=> Cobalt-precorrin 6 + S-Adenosyl-L-homocysteine (R07773, EC 2.1.1.195). Catalysed by cobalt-precorrin-5B (C1)-methyltransferase: cbiD (AU39_10255).
Step 9: Cobalt-precorrin 6 => Cobalt-dihydro-precorrin 6. Cobalt-precorrin 6 + NADH + H+ <=> Cobalt-dihydro-precorrin 6 + NAD+ (R05812, EC 1.3.1.106). Catalysed by precorrin-6A/cobalt-precorrin-6A reductase: AU39_10225.
Step 10: Cobalt-dihydro-precorrin 6 => Cobalt-precorrin 7. Cobalt-dihydro-precorrin 6 + S-Adenosyl-L-methionine <=> Cobalt-precorrin 7 + S-Adenosyl-L-homocysteine + CO2 (R07774, EC 2.1.1.196). Catalysed by cobalt-precorrin-6B (C15)-methyltransferase: AU39_10245.
Step 11: Cobalt-precorrin 7 => Cobalt-precorrin 8. Cobalt-precorrin 7 + S-Adenosyl-L-methionine <=> Cobalt-precorrin 8 + S-Adenosyl-L-homocysteine (R07775, EC 2.1.1.289). Catalysed by cobalt-precorrin-7 (C5)-methyltransferase: AU39_10250.
Step 12: Cobalt-precorrin 8 <=> Cobyrinate (R05814, EC 5.4.99.60). Catalysed by precorrin-8X/cobalt-precorrin-8 methylmutase: cbiC (AU39_10260).
Step 13: Cobyrinate => Cob(II)yrinate a,c diamide. Cobyrinate + 2 L-Glutamine + 2 ATP + 2 H2O <=> Cob(II)yrinate a,c diamide + 2 L-Glutamate + 2 ADP + 2 Orthophosphate (R05815, EC 6.3.5.11). Catalysed by cobyrinic acid a,c-diamide synthase: AU39_10270.

Cobalamin biosynthesis, aerobic, uroporphyrinogen III => precorrin 2 => cobyrinate a,c-diamide (module M00925, partly present):
Step 1: Uroporphyrinogen III => Precorrin 2. Reaction R03194 (cysG, AU39_19320), as in step 6 of module M00846.
Step 2: Precorrin 2 => Precorrin 3A. S-Adenosyl-L-methionine + Precorrin 2 <=> S-Adenosyl-L-homocysteine + Precorrin 3A + H+ (R03948, EC 2.1.1.130). Catalysed by precorrin-2/cobalt-factor-2 C20-methyltransferase: AU39_10215.
Step 3: Precorrin 3A => Precorrin 3B. Reaction R05217. No gene is listed for this step.
Step 4: Precorrin 3B => Precorrin 4. S-Adenosyl-L-methionine + Precorrin 3B <=> S-Adenosyl-L-homocysteine + Precorrin 4 (R05180, EC 2.1.1.131). Catalysed by precorrin-3B C17-methyltransferase / cobalt-factor III methyltransferase: cbiH.
Step 5: Precorrin 4 => Precorrin 5. S-Adenosyl-L-methionine + Precorrin 4 <=> S-Adenosyl-L-homocysteine + Precorrin 5 (R05181, EC 2.1.1.133). Catalysed by precorrin-4/cobalt-precorrin-4 C11-methyltransferase: cbiF.
Step 6: Precorrin 5 => Precorrin 6X. Reaction R05219. No gene is listed for this step.
Step 7: Precorrin 6X => Precorrin 6Y. Precorrin 6Y + NADP+ <=> Precorrin 6X + NADPH + H+ (R05150, EC 1.3.1.54). Catalysed by precorrin-6A/cobalt-precorrin-6A reductase: AU39_10225.
Step 8: Precorrin 6Y => Precorrin 8X. Reaction R05149. No gene is listed for this step.
Step 9: Precorrin 8X <=> Hydrogenobyrinate (R05177, EC 5.4.99.61). Catalysed by precorrin-8X/cobalt-precorrin-8 methylmutase: cbiC.
Step 10: Hydrogenobyrinate => Hydrogenobyrinate a,c diamide. Hydrogenobyrinate + 2 L-Glutamine + 2 ATP + 2 H2O <=> Hydrogenobyrinate a,c diamide + 2 Orthophosphate + 2 L-Glutamate + 2 ADP (R05224, EC 6.3.5.9). Catalysed by cobyrinic acid a,c-diamide synthase: AU39_10270.
Step 11: Hydrogenobyrinate a,c diamide => Cob(II)yrinate a,c diamide. Reaction R05227. No gene is listed for this step.

Further reactions:
Coproporphyrin III => Fe-coproporphyrin III. Fe-coproporphyrin III + 2 H+ <=> Coproporphyrin III + Fe2+ (R11329, EC 4.99.1.9). Catalysed by protoporphyrin/coproporphyrin ferrochelatase: AU39_02395.
Cob(I)yrinate a,c diamide => Adenosyl cobyrinate a,c diamide. Cob(I)yrinate a,c diamide + ATP <=> Adenosyl cobyrinate a,c diamide + Triphosphate (R05220, EC 2.5.1.17). Catalysed by cob(I)alamin adenosyltransferase: AU39_06770.
Uroporphyrinogen I => Coproporphyrinogen I. Uroporphyrinogen I <=> Coproporphyrinogen I + 4 CO2 (R04972, EC 4.1.1.37). Catalysed by uroporphyrinogen decarboxylase: hemE.
Fe2+ => Fe3+. Oxygen + 4 Fe2+ + 4 H+ <=> 4 Fe3+ + 2 H2O (R00078, EC 1.16.3.1). Catalysed by bacterioferritin: AU39_16885.
Heme => Heme O. Heme + H2O + trans,trans-Farnesyl diphosphate <=> Heme O + Diphosphate (R07411, EC 2.5.1.141). Catalysed by heme o synthase: AU39_02150.
Cob(I)alamin => Cobamide coenzyme. ATP + Cob(I)alamin <=> Triphosphate + Cobamide coenzyme (R01492, EC 2.5.1.154, 2.5.1.17). Catalysed by ethanolamine utilization cobalamin adenosyltransferase: AU39_12425; cob(I)alamin adenosyltransferase: AU39_06770.
L-Threonine => L-Threonine O-3-phosphate. L-Threonine + ATP <=> L-Threonine O-3-phosphate + ADP (R06531, EC 2.7.1.177). Catalysed by L-threonine kinase: AU39_10385.
L-Threonine O-3-phosphate => D-1-Aminopropan-2-ol O-phosphate. L-Threonine O-3-phosphate <=> D-1-Aminopropan-2-ol O-phosphate + CO2 (R06530, EC 4.1.1.81). Catalysed by threonine-phosphate decarboxylase: AU39_03140.
Cobinamide => Adenosyl cobinamide. ATP + Cobinamide <=> Triphosphate + Adenosyl cobinamide (R07268, EC 2.5.1.17). Catalysed by cob(I)alamin adenosyltransferase: AU39_06770.

Modules complete in this genome:
Heme biosynthesis, plants and bacteria, glutamate => heme (M00121)
Cobalamin biosynthesis, cobyrinate a,c-diamide => cobalamin (M00122)
Siroheme biosynthesis, glutamyl-tRNA => siroheme (M00846)
